One subsystem of AGORA2 Lactococcus garvieae UNIUD074, a genome-scale metabolic model of Lactococcus garvieae UNIUD074, version 2.01: 7 reactions and 12 genes.
Reactions are grouped by the subsystem they have in other AGORA2 strains.

1. (2E,6E)-farnesyl-diphosphate diphosphate-lyase(alpha-farnesene-forming)
   Farnesyl diphosphate <-> alpha-Farnesene + Diphosphate  (cytoplasm)
   Genes: WP_019299815.1 or GEQ_RS0110790

2. Hydroxymethylglutaryl CoA reductase (ir), EC 1.1.1.88
   2 proton + Hydroxymethylglutaryl-CoA + 2 Nicotinamide adenine dinucleotide - reduced -> Coenzyme A + (R)-mevalonate + 2 Nicotinamide adenine dinucleotide  (cytoplasm)
   Genes: GEQ_RS0106545

3. Mevalonate Kinase (ATP) Cytosol
   ATP + (R)-mevalonate -> (R)-5-phosphonatomevalonate(3-) + ADP + proton  (cytoplasm)
   Genes: GEQ_RS0108995 or WP_003133908.1

4. Phosphomevalonate Kinase, Cytosol
   (R)-5-phosphonatomevalonate(3-) + ATP -> (R)-5-Diphosphomevalonate + ADP  (cytoplasm)
   Genes: GEQ_RS0108960 or WP_019299722.1

5. Diphosphomevalonate Decarboxylase, Cytosol
   (R)-5-Diphosphomevalonate + ATP -> ADP + Carbon dioxide + Isopentenyl diphosphate + hydrogenphosphate  (cytoplasm)
   Genes: WP_029345143.1 or GEQ_RS0108965

6. Isopentenyl-Diphosphate D-Isomerase, EC 5.3.3.2
   Isopentenyl diphosphate <-> Dimethylallyl diphosphate  (cytoplasm)
   Genes: GEQ_RS0108955

7. Hydroxymethylglutaryl CoA synthase, EC 2.3.3.10
   Coenzyme A + proton + Hydroxymethylglutaryl-CoA <-> Acetoacetyl-CoA + Acetyl-CoA + Water  (cytoplasm)
   Genes: GEQ_RS0106555 or WP_019299422.1

Genes: WP_029345143.1, GEQ_RS0108965, WP_019299815.1, GEQ_RS0110790, GEQ_RS0106545, GEQ_RS0106555, WP_019299422.1, GEQ_RS0108955, GEQ_RS0108995, WP_003133908.1, GEQ_RS0108960, WP_019299722.1

Subsystem: Squalene and cholesterol synthesis